One subsystem of Path2Models BMID000000140646, a genome-scale metabolic model of Erwinia amylovora (strain ATCC 49946 / CCPPB 0273 / Ea273 / 27-3): 27 reactions and 23 genes.
The model assigns no subsystems; reactions are grouped by the KEGG pathway of their KEGG reaction, so a group may be only a fragment of its pathway. Arrows are two-way because the pipeline did not curate directions.

- (6R)-5,10-methylenetetrahydrofolate + dUMP <-> dTMP + dihydrofolate(2-) in the intracellular. 5,10-Methylenetetrahydrofolate:dUMP C-methyltransferase (EC 2.1.1.45), encoded by EAM_2737 or MetaCyc_GJAV_2826_MONOMER.
- H(+) + NADH(2-) + dihydrofolate(2-) <-> (6S)-5,6,7,8-tetrahydrofolate + NAD(+) in the intracellular. 5,6,7,8-tetrahydrofolate:NAD+ oxidoreductase (EC 1.5.1.3), encoded by EAM_0663.
- H(+) + NADH(2-) + folate <-> dihydrofolate(2-) + NAD(+) in the intracellular. dihydrofolate:NAD+ oxidoreductase (EC 1.5.1.3), encoded by EAM_0663.
- H(+) + dihydrofolate(2-) + NADPH <-> NADP(+) + (6S)-5,6,7,8-tetrahydrofolate in the intracellular. 5,6,7,8-tetrahydrofolate:NADP+ oxidoreductase (EC 1.5.1.3), encoded by EAM_0663 or MetaCyc_GJAV_700_MONOMER.
- H(+) + NADPH + folate <-> dihydrofolate(2-) + NADP(+) in the intracellular. dihydrofolate:NADP+ oxidoreductase (EC 1.5.1.3), encoded by EAM_0663.
- H(+) + (6R)-5,10-methylenetetrahydrofolate + NADPH <-> 5-methyltetrahydrofolate(2-) + NADP(+) in the intracellular. 5-methyltetrahydrofolate:NADP+ oxidoreductase (EC 1.5.1.20, 1.7.99.5), encoded by EAM_0135.
- H(+) + NADH(2-) + (6R)-5,10-methylenetetrahydrofolate <-> 5-methyltetrahydrofolate(2-) + NAD(+) in the intracellular. 5-methyltetrahydrofolate:NAD+ oxidoreductase (EC 1.5.1.20), encoded by EAM_0135 or MetaCyc_GJAV_140_MONOMER.
- L-methionine zwitterion + (6S)-5,6,7,8-tetrahydrofolate <-> homocysteine zwitterion + 5-methyltetrahydrofolate(2-) in the intracellular. 5-Methyltetrahydrofolate:L-homocysteine S-methyltransferase (EC 2.1.1.13, 2.1.1.14), encoded by EAM_0198 or EAM_0952.
- 2 H(+) + 2 reduced ferredoxin + (6R)-5,10-methylenetetrahydrofolate <-> 2 oxidized ferredoxin + 5-methyltetrahydrofolate(2-) in the intracellular. 5-methyltetrahydrofolate:ferredoxin oxidoreductase (EC 1.5.7.1), encoded by EAM_0135 or MetaCyc_GJAV_140_MONOMER.
- H(+) + 5-methyltetrahydrofolate(2-) + dimethyl sulfide <-> trimethylsulfonium + (6S)-5,6,7,8-tetrahydrofolate in the intracellular. Trimethylsulfonium:tetrahydrofolate N-methyltransferase (EC 2.1.1.19), no gene assigned.
- H(+) + N(2)-formyl-N(1)-(5-phospho-D-ribosyl)glycinamide(2-) + (6S)-5,6,7,8-tetrahydrofolate <-> 10-formyltetrahydrofolate(2-) + N(1)-(5-phospho-D-ribosyl)glycinamide(1-) in the intracellular. 10-Formyltetrahydrofolate:5'-phosphoribosylglycinamide formyltransferase (EC 2.1.2.2), encoded by EAM_1994 or EAM_2442 or EAM_0249 or MetaCyc_GJAV_2519_MONOMER.
- 10-formyltetrahydrofolate(2-) + 5-amino-1-(5-phospho-D-ribosyl)imidazole-4-carboxamide(2-) <-> 5-formamido-1-(5-phospho-D-ribosyl)imidazole-4-carboxamide(2-) + (6S)-5,6,7,8-tetrahydrofolate in the intracellular. 10-Formyltetrahydrofolate:5'-phosphoribosyl-5-amino-4-imidazolecarboxamide formyltransferase (EC 2.1.2.3), encoded by EAM_0249 or EAM_1994 or EAM_2442 or MetaCyc_GJAV_273_MONOMER.
- (6R)-5,10-methylenetetrahydrofolate + H2O + glycine <-> L-serine + (6S)-5,6,7,8-tetrahydrofolate in the intracellular. 5,10-Methylenetetrahydrofolate:glycine hydroxymethyltransferase (EC 2.1.2.1), encoded by EAM_2497 or EAM_2791 or MetaCyc_GJAV_2574_MONOMER.
- NH4(+) + dihydrolipoylprotein + (6R)-5,10-methylenetetrahydrofolate <-> (6S)-5,6,7,8-tetrahydrofolate + S(8)-aminomethyldihydrolipoylprotein in the intracellular. S-aminomethyldihydrolipoylprotein:(6S)-tetrahydrofolate aminomethyltransferase (ammonia-forming) (EC 2.1.2.10), encoded by EAM_2791 or EAM_2497.
- H2O + 10-formyltetrahydrofolate(2-) <-> H(+) + formate + (6S)-5,6,7,8-tetrahydrofolate in the intracellular. 10-Formyltetrahydrofolate amidohydrolase (EC 3.5.1.10), encoded by EAM_1921 or MetaCyc_GJAV_1984_MONOMER.
- ATP + formate + (6S)-5,6,7,8-tetrahydrofolate <-> 10-formyltetrahydrofolate(2-) + ADP + phosphate in the intracellular. Formate:tetrahydrofolate ligase (ADP-forming) (EC 3.5.4.9, 6.3.4.3), encoded by EAM_0249 or EAM_1994 or EAM_2442 or MetaCyc_GJAV_1110_MONOMER.
- H2O + (6R)-5,10-methenyltetrahydrofolate <-> H(+) + 10-formyltetrahydrofolate(2-) in the intracellular. 5,10-Methenyltetrahydrofolate 5-hydrolase (decyclizing) (EC 3.5.4.9, 6.3.4.3), encoded by EAM_1066 or MetaCyc_GJAV_1110_MONOMER.
- (6S)-5,6,7,8-tetrahydrofolate + N-formylmethionyl-tRNA(fMet) <-> 10-formyltetrahydrofolate(2-) + Met-tRNA(Met) in the intracellular. 10-Formyltetrahydrofolate:L-methionyl-tRNA N-formyltransferase (EC 2.1.2.9), encoded by EAM_3163.
- H2O + N(1)-(5-phospho-D-ribosyl)glycinamide(1-) + (6R)-5,10-methenyltetrahydrofolate <-> 2 H(+) + N(2)-formyl-N(1)-(5-phospho-D-ribosyl)glycinamide(2-) + (6S)-5,6,7,8-tetrahydrofolate in the intracellular. R04326 (EC 2.1.2.2), encoded by EAM_1994 or EAM_2442.
- 2 H(+) + 2 NADH(2-) + folate <-> (6S)-5,6,7,8-tetrahydrofolate + 2 NAD(+) in the intracellular. 5,6,7,8-tetrahydrofolate:NAD+ oxidoreductase (EC 1.5.1.3), encoded by EAM_0663.
- (6R)-5,10-methylenetetrahydrofolate + NAD(+) <-> NADH(2-) + (6R)-5,10-methenyltetrahydrofolate in the intracellular. 5,10-methylenetetrahydrofolate:NAD+ oxidoreductase (EC 1.5.1.15, 1.5.1.5), encoded by EAM_1066 or MetaCyc_GJAV_1110_MONOMER.
- (6R)-5,10-methylenetetrahydrofolate + NADP(+) <-> (6R)-5,10-methenyltetrahydrofolate + NADPH in the intracellular. 5,10-methylenetetrahydrofolate:NADP+ oxidoreductase (EC 1.5.1.5), encoded by EAM_1066 or MetaCyc_GJAV_1110_MONOMER.
- H(+) + ATP + 5-Formyltetrahydrofolate <-> H(+) + (6R)-5,10-methenyltetrahydrofolate + ADP + phosphate in the intracellular. 5-Formyltetrahydrofolate cyclo-ligase (ADP-forming) (EC 6.3.3.2), encoded by EAM_2797.
- H2O + (6R)-5,10-methenyltetrahydrofolate <-> H(+) + 5-Formyltetrahydrofolate in the intracellular. S-Aminomethyldihydrolipoylprotein:(6S)-tetrahydrofolate aminomethyltransferase (ammonia-forming) (EC 2.1.2.10), encoded by EAM_2791.
- 2 H(+) + 2 NADPH + folate <-> 2 NADP(+) + (6S)-5,6,7,8-tetrahydrofolate in the intracellular. 5,6,7,8-tetrahydrofolate:NADP+ oxidoreductase (EC 1.5.1.3), encoded by EAM_0663.
- L-glutamate + 5-formimidoyltetrahydrofolate(2-) <-> N-formimidoyl-L-glutamate(1-) + (6S)-5,6,7,8-tetrahydrofolate in the intracellular. 5-Formiminotetrahydrofolate:L-glutamate N-formiminotransferase (EC 2.1.2.5, 4.3.1.4), encoded by EAM_1259.
- D-alanine zwitterion + (6R)-5,10-methylenetetrahydrofolate + H2O <-> 2-methylserine zwitterion + (6S)-5,6,7,8-tetrahydrofolate in the intracellular. 5,10-Methylenetetrahydrofolate:D-alanine 2-hydroxymethyltransferase (EC 2.1.2.7), encoded by EAM_2497 or EAM_2791.

Genes: EAM_1994, EAM_2442, EAM_0249, MetaCyc_GJAV_2519_MONOMER, MetaCyc_GJAV_273_MONOMER, EAM_2737, MetaCyc_GJAV_2826_MONOMER, EAM_2497, EAM_2791, MetaCyc_GJAV_2574_MONOMER, EAM_1921, MetaCyc_GJAV_1984_MONOMER, EAM_0663, MetaCyc_GJAV_700_MONOMER, EAM_0135, MetaCyc_GJAV_140_MONOMER, EAM_1066, MetaCyc_GJAV_1110_MONOMER, EAM_2797, EAM_3163, EAM_1259, EAM_0198, EAM_0952

Subsystem: One carbon pool by folate